GCA_000297775.1 (dienerlab/2026_strain_course): L-tyrosine biosynthesis I
Organism: an organism or community that the file does not name
12 reactions and 1 gene.

1. methionine aminotransferase, EC 2.6.1.1, 2.6.1.57, 2.6.1.5, 2.6.1.27
   L-Tyrosine + 4-methylthio 2-oxobutyrate ⇌ L-Methionine + p-hydroxyphenylpyruvate  (cytosol)
   Genes: JH815513_1_412

2. 2-keto-4-methylthiobutyrate transamination, EC 2.6.1.1, 2.6.1.57, 2.6.1.27
   L-Glutamate + 4-methylthio 2-oxobutyrate ⇌ L-Methionine + 2-Oxoglutarate  (cytosol)
   Genes: JH815513_1_412

3. L-Aspartate:2-oxoglutarate aminotransferase, EC 2.6.1.1, 2.6.1.57, 2.6.1.27
   2-Oxoglutarate + L-Aspartate ⇌ Oxaloacetate + L-Glutamate  (cytosol)
   Genes: JH815513_1_412

4. L-Tryptophan:2-oxoglutarate aminotransferase, EC 2.6.1.1, 2.6.1.57, 2.6.1.27
   2-Oxoglutarate + L-Tryptophan ⇌ L-Glutamate + Indolepyruvate  (cytosol)
   Genes: JH815513_1_412

5. L-Phenylalanine:2-oxoglutarate aminotransferase, EC 2.6.1.1, 2.6.1.57, 2.6.1.27
   2-Oxoglutarate + L-Phenylalanine ⇌ L-Glutamate + Phenylpyruvate  (cytosol)
   Genes: JH815513_1_412

6. L-Tyrosine:2-oxoglutarate aminotransferase, EC 2.6.1.1, 2.6.1.57, 2.6.1.27
   2-Oxoglutarate + L-Tyrosine ⇌ L-Glutamate + p-hydroxyphenylpyruvate  (cytosol)
   Genes: JH815513_1_412

7. L-Cysteine:2-oxoglutarate aminotransferase, EC 2.6.1.1, 2.6.1.57, 2.6.1.27
   2-Oxoglutarate + L-Cysteine ⇌ L-Glutamate + Mercaptopyruvate  (cytosol)
   Genes: JH815513_1_412

8. L-Cysteate:2-oxoglutarate aminotransferase, EC 2.6.1.1, 2.6.1.57, 2.6.1.27
   2-Oxoglutarate + L-Cysteate ⇌ L-Glutamate + 3-Sulfopyruvate  (cytosol)
   Genes: JH815513_1_412

9. 3-Sulfino-L-alanine:2-oxoglutarate aminotransferase, EC 2.6.1.1, 2.6.1.57, 2.6.1.27
   2-Oxoglutarate + 3-Sulfinoalanine ⇌ L-Glutamate + 3-Sulfinopyruvate  (cytosol)
   Genes: JH815513_1_412

10. 5-Hydroxy-L-tryptophan:2-oxoglutarate aminotransferase, EC 2.6.1.1, 2.6.1.57, 2.6.1.27
   2-Oxoglutarate + 5-Hydroxy-L-tryptophan ⇌ L-Glutamate + 5-Hydroxyindolepyruvate  (cytosol)
   Genes: JH815513_1_412

11. L-erythro-4-Hydroxyglutamate:2-oxoglutarate aminotransferase, EC 2.6.1.1, 2.6.1.57, 2.6.1.27
   2-Oxoglutarate + (2S,4R)-2-amino-4-hydroxypentanedioate ⇌ L-Glutamate + (2R)-2-hydroxy-4-oxopentanedioate  (cytosol)
   Genes: JH815513_1_412

12. L-arogenate:2-oxoglutarate aminotransferase, EC 2.6.1.1, 2.6.1.57, 2.6.1.27
   Oxaloacetate + Pretyrosine ⇌ L-Aspartate + Prephenate  (cytosol)
   Genes: JH815513_1_412